AGORA2 Helicobacter pylori Hp P 3: Methionine and cysteine metabolism
Organism: Helicobacter pylori Hp P 3
13 reactions and 12 genes.
Reactions are grouped by the subsystem they have in other AGORA2 strains.

1. 3-Mercaptopyruvate Sulfurtransferase, EC 2.8.1.2
   hydrogen cyanide + 3-mercaptopyruvate -> H+ + Pyruvate + thiocyanate  (cytoplasm)
   Genes: WP_000376799.1 or AYS23_RS00025 or WP_001155627.1

2. L-methionine-S-oxide reductase, reversible, EC 1.8.4.13, 1.8.4.14
   L-Methionine Sulfoxide + Reduced thioredoxin <-> H2O + L-methionine + Oxidized thioredoxin  (cytoplasm)
   Genes: AYS23_RS01540

3. Methionine Adenosyltransferase, EC 2.5.1.6
   ATP + H2O + L-methionine -> S-Adenosyl-L-methionine + phosphate + Diphosphate  (cytoplasm)
   Genes: AYS23_RS01390

4. S-adenosyl-L-methionine:S-adenosyl-L-methionine 3-amino-3-carboxypropyltransferase
   3 S-Adenosyl-L-methionine <-> 3 5-Methylthioadenosine + 4 H+ + Nicotianamine  (cytoplasm)
   Genes: WP_001896059.1

5. cysteine synthase (Thiosulfate), EC 2.5.1.47
   O-Acetyl-L-serine + Reduced thioredoxin + thiosulfate(2-) <-> Acetate + L-cysteine + H+ + Sulfite + Oxidized thioredoxin  (cytoplasm)
   Genes: WP_001896059.1

6. Cysteine Desulfhydrase, EC 4.4.1.1
   L-cysteine + H2O -> Hydrogen sulfide + Ammonium + Pyruvate  (cytoplasm)
   Genes: AYS23_RS00935 or WP_001242864.1

7. cysteine synthase, EC 2.5.1.47
   O-Acetyl-L-serine + Hydrogen sulfide -> Acetate + L-cysteine + H+  (cytoplasm)
   Genes: 992074.3.198_8.peg

8. 3-Mercaptopyruvate:Cyanide Sulfurtransferase, EC 2.8.1.2
   3-mercaptopyruvate + Sulfite -> Pyruvate + thiosulfate(2-)  (cytoplasm)
   Genes: AYS23_RS00025 or WP_001155627.1 or WP_000376799.1

9. S-ribosylhomocysteine cleavage enzyme, EC 4.4.1.21
   S-Ribosyl-L-homocysteine -> 4,5-dihydroxy-2,3-pentanedione + L-homocysteine  (cytoplasm)
   Genes: AYS23_RS00930

10. Cystathionine Beta-Synthase, EC 4.2.1.22
   L-homocysteine + L-serine -> L-cystathionine + H2O  (cytoplasm)
   Genes: 992074.3.198_8.peg

11. Cystathionine G-Lyase, EC 4.4.1.1
   L-cystathionine + H2O -> 2-Oxobutanoate + L-cysteine + Ammonium  (cytoplasm)
   Genes: AYS23_RS00935

12. Serine acetyltransferase (EC 2.3.1.30)
   Acetyl-CoA + L-serine -> O-Acetyl-L-serine + CoA  (cytoplasm)
   Genes: 992074.3.1325_1.peg

13. L-Serine Ammonia-Lyase Ec:4.3.1.17
   L-serine -> Ammonium + Pyruvate  (cytoplasm)
   Genes: AYS23_RS01055 and AYS23_RS01055

Genes: WP_001896059.1, AYS23_RS00935, WP_001242864.1, 992074.3.198_8.peg, AYS23_RS00025, WP_001155627.1, WP_000376799.1, AYS23_RS01390, AYS23_RS01540, AYS23_RS00930, 992074.3.1325_1.peg, AYS23_RS01055